One subsystem of KBase model GCF_001548015.1, a genome-scale metabolic model of Methylobacterium aquaticum: 27 reactions and 48 genes.
The model file names no subsystems; reactions are grouped by the subsystem or pathway that their identifiers have in BiGG, VMH, KEGG or MetaCyc, so a group may be only a fragment of its pathway.

1. ATP:L-aspartate 4-phosphotransferase, EC 2.7.2.4
   ATP + L-Aspartate <-> ADP + 4-Phospho-L-aspartate  (cytosol)
   Genes: Maq22A_RS01815

2. L-Aspartate-4-semialdehyde:NADP+ oxidoreductase (phosphorylating), EC 1.2.1.11
   NADPH + H+ + 4-Phospho-L-aspartate -> NADP + Phosphate + L-Aspartate4-semialdehyde  (cytosol)
   Genes: Maq22A_RS09615

3. L-Homoserine:NAD+ oxidoreductase, EC 1.1.1.3
   NAD + L-Homoserine <-> NADH + H+ + L-Aspartate4-semialdehyde  (cytosol)
   Genes: Maq22A_RS19805 and Maq22A_RS12885

4. L-Homoserine:NADP+ oxidoreductase, EC 1.1.1.3
   NADP + L-Homoserine <-> NADPH + H+ + L-Aspartate4-semialdehyde  (cytosol)
   Genes: Maq22A_RS19805 and Maq22A_RS12885

5. ATP:(R)-glycerate 3-phosphotransferase, EC 2.7.1.31
   ATP + Glycerate <-> ADP + H+ + 3-Phosphoglycerate  (cytosol)
   Genes: Maq22A_RS06015

6. 3-Phospho-D-glycerate:NAD+ 2-oxidoreductase, EC 1.1.1.95
   NAD + 3-Phosphoglycerate <-> NADH + H+ + 3-Phosphonooxypyruvate  (cytosol)
   Genes: Maq22A_RS28025 and Maq22A_RS02940 and Maq22A_RS34330 and Maq22A_RS12790 and Maq22A_RS28100 and Maq22A_RS07030 and Maq22A_RS07115 and Maq22A_RS14240 and Maq22A_RS10425

7. 3-Phosphoserine:2-oxoglutarate aminotransferase, EC 2.6.1.52
   2-Oxoglutarate + phosphoserine <-> L-Glutamate + 3-Phosphonooxypyruvate  (cytosol)
   Genes: Maq22A_RS28095

8. Sarcosine:oxygen oxidoreductase (demethylating), EC 1.5.3.1
   H2O + O2 + Sarcosine -> H2O2 + Glycine + Formaldehyde  (cytosol)
   Genes: Maq22A_RS06685 and Maq22A_RS23290 and Maq22A_RS23280 and Maq22A_RS06675

9. 5,10-Methylenetetrahydrofolate:glycine hydroxymethyltransferase, EC 2.1.2.1
   H2O + Glycine + 5-10-Methylenetetrahydrofolate <-> L-Serine + Tetrahydrofolate  (cytosol)
   Genes: Maq22A_RS21650 and Maq22A_RS21830 and Maq22A_RS24105

10. L-serine ammonia-lyase, EC 4.2.1.13, 4.3.1.17, 4.3.1.19
   L-Serine -> NH3 + Pyruvate  (cytosol)
   Genes: Maq22A_RS23270

11. L-serine hydro-lyase [adding 1-C-(indol-3-yl)glycerol 3-phosphate; L-tryptophan and glyceraldehyde-3-phosphate-forming], EC 4.2.1.20
   L-Serine + Indoleglycerol phosphate -> H2O + L-Tryptophan + Glyceraldehyde3-phosphate  (cytosol)
   Genes: Maq22A_RS04815 and Maq22A_RS21905

12. S-aminomethyldihydrolipoylprotein:(6S)-tetrahydrofolate aminomethyltransferase (ammonia-forming), EC 2.1.2.10
   Tetrahydrofolate + S-Aminomethyldihydrolipoylprotein -> NH3 + 5-10-Methylenetetrahydrofolate + Dihydrolipolprotein  (cytosol)
   Genes: Maq22A_RS00475 and Maq22A_RS00470

13. dihydrolipoylprotein:NAD+ oxidoreductase, EC 1.8.1.4
   NAD + Dihydrolipolprotein <-> NADH + H+ + Lipoylprotein  (cytosol)
   Genes: (Maq22A_RS18665 and Maq22A_RS03190) or (Maq22A_RS00475 and Maq22A_RS00480) or Maq22A_RS00475

14. glycine:lipoylprotein oxidoreductase (decarboxylating and acceptor-aminomethylating), EC 1.4.4.2
   Glycine + H+ + Lipoylprotein -> CO2 + S-Aminomethyldihydrolipoylprotein  (cytosol)
   Genes: Maq22A_RS00480

15. glycine:oxygen oxidoreductase (deaminating), EC 1.4.3.19, 1.4.3.2, 1.4.3.3
   H2O + O2 + Glycine -> NH3 + H2O2 + Glyoxalate  (cytosol)
   Genes: Maq22A_RS21725

16. Succinyl-CoA:glycine C-succinyl-transferase(decarboxylating), EC 2.3.1.37
   Glycine + H+ + Succinyl-CoA -> CoA + CO2 + 5-Aminolevulinate  (cytosol)
   Genes: Maq22A_RS01615 and Maq22A_RS00355

17. L-threonine acetaldehyde-lyase (glycine-forming), EC 4.1.2.5
   L-Threonine <-> Glycine + Acetaldehyde  (cytosol)
   Genes: Maq22A_RS19990

18. D-Glycerate:NADP+ 2-oxidoreductase, EC 1.1.1.79, 1.1.1.81
   NADP + Glycerate <-> NADPH + H+ + Hydroxypyruvate  (cytosol)
   Genes: Maq22A_RS07610

19. D-Glycerate:NAD+ 2-oxidoreductase, EC 1.1.1.26, 1.1.1.29, 1.1.1.81
   NAD + Glycerate <-> NADH + H+ + Hydroxypyruvate  (cytosol)
   Genes: Maq22A_RS07610

20. ATP:L-homoserine O-phosphotransferase, EC 2.7.1.39
   ATP + L-Homoserine <-> ADP + H+ + O-Phospho-L-homoserine  (cytosol)
   Genes: Maq22A_RS24525

21. O-phospho-L-homoserine phosphate-lyase (adding water;L-threonine-forming), EC 4.2.3.1, 4.2.99.2
   H2O + O-Phospho-L-homoserine -> Phosphate + L-Threonine  (cytosol)
   Genes: Maq22A_RS23410

22. L-threonine ammonia-lyase (2-oxobutanoate-forming), EC 4.3.1.19
   L-Threonine -> NH3 + 2-Oxobutyrate  (cytosol)
   Genes: Maq22A_RS24965 or Maq22A_RS08675

23. O-phospho-L-serine phosphohydrolase, EC 3.1.3.3
   H2O + phosphoserine -> Phosphate + L-Serine  (cytosol)
   Genes: Maq22A_RS14760 and Maq22A_RS21425

24. L-cystathionine cysteine-lyase (deaminating; 2-oxobutanoate-forming), EC 4.4.1.1
   H2O + Cystathionine -> NH3 + L-Cysteine + 2-Oxobutyrate  (cytosol)
   Genes: Maq22A_RS01030

25. choline dehydrogenase, EC 1.1.1.1
   NAD + Choline <-> NADH + H+ + Betaine aldehyde  (cytosol)
   Genes: Maq22A_RS31260 and Maq22A_RS27225 and Maq22A_RS18030 and Maq22A_RS32685 and Maq22A_RS12200

26. p-cumic alcohol:NAD+ oxidoreductase, EC 1.2.1.8
   H2O + NAD + Betaine aldehyde -> NADH + 2 H+ + BET  (cytosol)
   Genes: Maq22A_RS27220

27. p-Cumic alcohol:NADP+ oxidoreductase, EC 1.2.1.8
   H2O + NADP + Betaine aldehyde -> NADPH + 2 H+ + BET  (cytosol)
   Genes: Maq22A_RS27220

Genes: Maq22A_RS27220, Maq22A_RS23270, Maq22A_RS18665, Maq22A_RS03190, Maq22A_RS00475, Maq22A_RS00480, Maq22A_RS01815, Maq22A_RS06015, Maq22A_RS21650, Maq22A_RS21830, Maq22A_RS24105, Maq22A_RS21725, Maq22A_RS06685, Maq22A_RS23290, Maq22A_RS23280, Maq22A_RS06675, Maq22A_RS19805, Maq22A_RS12885, Maq22A_RS09615, Maq22A_RS24965, Maq22A_RS08675, Maq22A_RS07610, Maq22A_RS24525, Maq22A_RS14760, Maq22A_RS21425, Maq22A_RS23410, Maq22A_RS01615, Maq22A_RS00355, Maq22A_RS28025, Maq22A_RS02940, Maq22A_RS34330, Maq22A_RS12790, Maq22A_RS28100, Maq22A_RS07030, Maq22A_RS07115, Maq22A_RS14240, Maq22A_RS10425, Maq22A_RS00470, Maq22A_RS01030, Maq22A_RS19990, Maq22A_RS31260, Maq22A_RS27225, Maq22A_RS18030, Maq22A_RS32685, Maq22A_RS12200, Maq22A_RS04815, Maq22A_RS21905, Maq22A_RS28095

Subsystem: Glycine, serine and threonine metabolism